Protein export - Helicobacter pylori oki898
KEGG pathway hpyj03060
Organism: Helicobacter pylori oki898 (Prokaryotes > Bacteria > Campylobacterota > Helicobacter)
Derived from the reference map by orthology, which does not show that the pathway is active here.
Only part of this genome's gene assignments is listed here.
Class: Genetic Information Processing > Folding, sorting and degradation

The protein export is the active transport of proteins from the cytoplasm to the exterior of the cell, or to the periplasmic compartment in Gram-negative bacteria. The sec dependent pathway is the general protein export system that transports newly synthesized proteins into or across the cell membrane. The translocation channel is formed from a conserved trimeric membrane protein complex, called the Sec61/SecY complex. The twin-arginine translocation (Tat) pathway is another protein transport system that transports folded proteins in bacteria, archaea, and chloroplasts. Many Tat systems comprise three functionally different membrane proteins, TatA, TatB, and TatC, but TatA and TatE seem to have overlapping functions, with TatA having by far the more important role.

Genes
  secA (HPOKI898_03110): preprotein translocase subunit SecA [K03070; EC 7.4.2.8]
  HPOKI898_06350: preprotein translocase subunit SecE [K03073]
  secF (HPOKI898_07930): preprotein translocase subunit SecF [K03074]
  HPOKI898_06670: preprotein translocase subunit SecG [K03075]
  HPOKI898_06890: preprotein translocase subunit SecY [K03076]
  HPOKI898_04135: signal peptidase [K03100; EC 3.4.21.89]
  HPOKI898_00650: peptidase A8 [K03101; EC 3.4.23.36]
  HPOKI898_06075: signal recognition particle [K03106; EC 3.6.5.4]
  HPOKI898_03225: cell division protein FtsY [K03110]
  HPOKI898_07920: preprotein translocase subunit YajC [K03210]
  HPOKI898_07325: insertase [K03217]
